al2.chip9-batch8.240401_constrained (YahyaFarooqi/AntiGEM): Tyrosine, Tryptophan, and Phenylalanine Metabolism
Organism: Bacillus subtilis subsp. subtilis str. 168
12 reactions and 13 genes.
The model file names no subsystems; reactions are grouped by the subsystem or pathway that their identifiers have in BiGG, VMH, KEGG or MetaCyc, so a group may be only a fragment of its pathway.

1. 3-deoxy-D-arabino-heptulosonate 7-phosphate synthetase (DDPA), EC 2.5.1.54
   D-Erythrose 4-phosphate + H2O + Phosphoenolpyruvate → 2-Dehydro-3-deoxy-D-arabino-heptonate 7-phosphate + Phosphate  (cytosol)
   Genes: aroX [BSU29750]
   Rhea 14718, 14719; KEGG R01826; MetaNetX MNXR97218

2. 3-dehydroquinate synthase (DHQS), EC 4.2.3.4
   2-Dehydro-3-deoxy-D-arabino-heptonate 7-phosphate → 3-Dehydroquinate + Phosphate  (cytosol)
   Genes: aroB [BSU22700]
   Rhea 21968, 21970; KEGG R03083; MetaNetX MNXR97447

3. 3-dehydroquinate dehydratase, irreversible (DHQTi), EC 4.2.1.10
   3-Dehydroquinate → 3-Dehydroshikimate + H2O  (cytosol)
   Genes: aroC [BSU23080]
   Rhea 21099, 21097; KEGG R03084; MetaNetX MNXR97449

4. Shikimate dehydrogenase (SHK3Dr), EC 1.1.1.25, 1.1.1.282
   3-Dehydroshikimate + H+ + NADPH → NADP+ + Shikimate  (cytosol)
   Genes: aroE [BSU25660]
   Rhea 17739, 17738; KEGG R02413; MetaNetX MNXR104378

5. Shikimate kinase (SHKK), EC 2.7.1.71
   ATP + Shikimate → ADP + H+ + Shikimate 5-phosphate  (cytosol)
   Genes: aroK [BSU03150]
   Rhea 13121, 13122; KEGG R02412; MetaNetX MNXR104379

6. 3-phosphoshikimate 1-carboxyvinyltransferase (PSCVT), EC 2.5.1.19
   Phosphoenolpyruvate + Shikimate 5-phosphate → 5-O-(1-Carboxyvinyl)-3-phosphoshikimate + Phosphate  (cytosol)
   Genes: aroA [BSU22600]
   Rhea 21259, 21257; KEGG R03460; MetaNetX MNXR103226

7. Chorismate synthase (CHORS), EC 4.2.3.5
   5-O-(1-Carboxyvinyl)-3-phosphoshikimate → Chorismate + Phosphate  (cytosol)
   Genes: aroF [BSU22710]
   Rhea 21020, 21023; KEGG R01714; MetaNetX MNXR96709

8. Chorismate mutase (CHORM), EC 5.4.99.5
   Chorismate → Prephenate  (cytosol)
   Genes: aroH [BSU22690] or thrR [BSU27910] or aroX [BSU29750]
   Rhea 13897, 13899; KEGG R01715; MetaNetX MNXR96708

9. Prephenate dehydrogenase (PPND), EC 1.3.1.12
   NAD+ + Prephenate → 3-(4-Hydroxyphenyl)pyruvate + CO2 + NADH  (cytosol)
   Genes: tyrA [BSU22610]
   Rhea 13872, 13870; KEGG R01728; MetaNetX MNXR103121

10. Tyrosine transaminase (TYRTA), EC 2.6.1.57, 2.6.1.5, 2.6.1.9, 2.6.1.1
   3-(4-Hydroxyphenyl)pyruvate + L-Glutamate → 2-Oxoglutarate + L-Tyrosine  (cytosol)
   Genes: hisC [BSU22620] or hisH [BSU34890]
   Rhea 15094, 15096; KEGG R00734; MetaNetX MNXR105000

11. Prephenate dehydratase (PPNDH), EC 4.2.1.91, 4.2.1.51
   H+ + Prephenate → CO2 + H2O + Phenylpyruvate  (cytosol)
   Genes: pheA [BSU27900]
   Rhea 21648, 21649; KEGG R01373; MetaNetX MNXR126086

12. Phenylalanine transaminase (PHETA1), EC 2.6.1.57, 2.6.1.5, 2.6.1.9, 2.6.1.1
   L-Glutamate + Phenylpyruvate → 2-Oxoglutarate + L-Phenylalanine  (cytosol)
   Genes: hisC [BSU22620] or hisH [BSU34890]
   Rhea 25153, 25155; KEGG R00694; MetaNetX MNXR126234

Genes: aroX, aroH, thrR, aroF, aroC, aroB, hisC, hisH, tyrA, pheA, aroE, aroK, aroA